methylaspartate cycle in an organism or community that the file does not name
Subsystem of filtered-Reactions.tbl (DriesClose/Validation-PaRMMoSaHN), a genome-scale metabolic model of an organism or community that the file does not name. It holds 14 reactions and 2 genes.

- Citrate <=> Isocitrate in the cytosol. citrate hydroxymutase (EC 4.2.1.3, 4.2.1.4), encoded by EABAIN_03350.
- NADP + Isocitrate => CO2 + 2-Oxoglutarate + NADPH in the cytosol. Isocitrate:NADP+ oxidoreductase (decarboxylating) (EC 1.1.1.42), encoded by EABAIN_03355.
- NADP + Isocitrate <=> H+ + NADPH + Oxalosuccinate in the cytosol. Isocitrate:NADP+ oxidoreductase (decarboxylating) (EC 1.1.1.42), encoded by EABAIN_03355.
- H+ + Oxalosuccinate => CO2 + 2-Oxoglutarate in the cytosol. oxalosuccinate carboxy-lyase (2-oxoglutarate-forming) (EC 1.1.1.42), encoded by EABAIN_03355.
- NADP + D-threo-Isocitric acid <=> H+ + NADPH + Oxalosuccinate in the cytosol. Isocitrate:NADP+ oxidoreductase (EC 1.1.1.42), encoded by EABAIN_03355.
- NADP + D-erythro-Isocitric acid <=> H+ + NADPH + Oxalosuccinate in the cytosol. Isocitrate:NADP+ oxidoreductase (EC 1.1.1.42), encoded by EABAIN_03355.
- Isocitrate <=> H2O + cis-Aconitate in the cytosol. isocitrate hydro-lyase (cis-aconitate-forming) (EC 4.2.1.3, 4.2.1.4), encoded by EABAIN_03350.
- Citrate <=> H2O + cis-Aconitate in the cytosol. citrate hydro-lyase (cis-aconitate-forming) (EC 4.2.1.3, 4.2.1.4), encoded by EABAIN_03350.
- D-threo-Isocitric acid <=> H2O + cis-Aconitate in the cytosol. isocitrate hydro-lyase (cis-aconitate-forming) (EC 4.2.1.3, 4.2.1.4), encoded by EABAIN_03350.
- D-erythro-Isocitric acid <=> H2O + cis-Aconitate in the cytosol. isocitrate hydro-lyase (cis-aconitate-forming) (EC 4.2.1.3, 4.2.1.4), encoded by EABAIN_03350.
- Citrate <=> D-threo-Isocitric acid in the cytosol. citrate hydroxymutase (EC 4.2.1.3, 4.2.1.4), encoded by EABAIN_03350.
- NADP + D-threo-Isocitric acid => CO2 + 2-Oxoglutarate + NADPH in the cytosol. Isocitrate:NADP+ oxidoreductase (decarboxylating) (EC 1.1.1.42), encoded by EABAIN_03355.
- Citrate <=> D-erythro-Isocitric acid in the cytosol. citrate hydroxymutase (EC 4.2.1.3, 4.2.1.4), encoded by EABAIN_03350.
- NADP + D-erythro-Isocitric acid => CO2 + 2-Oxoglutarate + NADPH in the cytosol. Isocitrate:NADP+ oxidoreductase (decarboxylating) (EC 1.1.1.42), encoded by EABAIN_03355.

Genes: EABAIN_03355, EABAIN_03350